BiGGr 1045010_61: Glycine and Serine Metabolism
Organism: Escherichia coli O157 (genome 1045010.61)
18 reactions and 20 genes.
The model file names no subsystems; reactions are grouped by the subsystem or pathway that their identifiers have in BiGG, VMH, KEGG or MetaCyc, so a group may be only a fragment of its pathway.

- NAD(1-) + L-threonine zwitterion => L-2-amino-3-oxobutanoic acid + hydron + NADH(2-) in the cytosol. L-threonine dehydrogenase (EC 1.1.1.103), encoded by LCJNCHEO_02236 or LCJNCHEO_02264.
- acetyl-CoA(4-) + glycine <=> L-2-amino-3-oxobutanoic acid + coenzyme A(4-) in the cytosol. glycine C-acetyltransferase (EC 2.3.1.29, 2.3.1.37), encoded by LCJNCHEO_02235.
- (S)-2-hydroxyglutarate(2-) + NAD(1-) <=> 2-oxoglutarate(2-) + hydron + NADH(2-) in the cytosol. (S)-alpha-hydroxyglutarate dehydrogenase (EC 1.1.1.272, 1.1.1.399, 1.1.1.), encoded by LCJNCHEO_02960.
- NAD(1-) + (R)-2-hydroxyglutarate(2-) <=> 2-oxoglutarate(2-) + hydron + NADH(2-) in the cytosol. (R)-alpha-hydroxyglutarate dehydrogenase, encoded by LCJNCHEO_02960.
- NADP(3-) + L-serine <=> L-3-oxoalanine zwitterion + hydron + NADPH(4-) in the cytosol. L-serine dehydrogenase (EC 1.1.1.276), encoded by LCJNCHEO_04729.
- NADP(3-) + D-serine <=> L-3-oxoalanine zwitterion + hydron + NADPH(4-) in the cytosol. D-serine dehydrogenase, encoded by LCJNCHEO_04729.
- ATP(4-) + D-glycerate => 2-phosphonato-D-glycerate(3-) + ADP(3-) + hydron in the cytosol. glycerate kinase (EC 2.7.1.165, 2.7.1.31), encoded by LCJNCHEO_02750.
- H2O + O-phosphonato-L-serine(2-) => phosphate + L-serine in the periplasm. phospho-L-serine phosphatase (periplasmic) (EC 3.1.3.3), encoded by LCJNCHEO_01715 or LCJNCHEO_00946.
- H2O + dioxygen + sarcosine => formaldehyde + glycine + hydrogen peroxide in the cytosol. sarcosine oxidase (EC 1.5.3.1), encoded by LCJNCHEO_05412.
- L-serine + (6S)-5,6,7,8-tetrahydrofolate(2-) <=> glycine + H2O + (6R)-5,10-methylenetetrahydrofolate(2-) in the cytosol. glycine hydroxymethyltransferase, reversible (EC 2.1.2.1), encoded by LCJNCHEO_03346.
- 4-hydroxy-L-threonine <=> (Z)-1,2-ethenediol + glycine in the cytosol. 4-hydroxy-L-threonine aldolase, encoded by LCJNCHEO_00410.
- 3-(1H-indol-3-yl)-2-(methylamino)propanoic acid + H2O + dioxygen => formaldehyde + hydrogen peroxide + L-tryptophan zwitterion in the cytosol. N-methyltryptophan oxidase (EC 1.5.3.2), encoded by LCJNCHEO_05412.
- 3-phosphonato-D-glycerate(3-) + NAD(1-) => 3-phosphonatooxypyruvate(3-) + hydron + NADH(2-) in the cytosol. phosphoglycerate dehydrogenase (EC 1.1.1.95), encoded by LCJNCHEO_02960.
- 3-phosphonatooxypyruvate(3-) + L-glutamate(1-) => 2-oxoglutarate(2-) + O-phosphonato-L-serine(2-) in the cytosol. phosphoserine transaminase (EC 2.6.1.52), encoded by LCJNCHEO_00375.
- H2O + O-phosphonato-L-serine(2-) => phosphate + L-serine in the cytosol. phosphoserine phosphatase (L-serine) (EC 3.1.3.3), encoded by LCJNCHEO_01390.
- L-serine => ammonium + pyruvate in the cytosol. L-serine deaminase (EC 4.3.1.15, 4.3.1.17, 4.3.1.19), encoded by LCJNCHEO_02760 or LCJNCHEO_04266 or LCJNCHEO_03095 or LCJNCHEO_02089 or LCJNCHEO_02755.
- D-serine => ammonium + pyruvate in the cytosol. D-serine deaminase (EC 4.3.1.18), encoded by LCJNCHEO_03533.
- (S)-2-hydroxyglutarate(2-) + dioxygen => 2-oxoglutarate(2-) + hydrogen peroxide in the cytosol. S-2-hydroxyglutarate oxidase, encoded by LCJNCHEO_03239.